AGORA2 Moraxella catarrhalis O35E: Fatty acid oxidation
Organism: Moraxella catarrhalis O35E
17 reactions and 12 genes.
Reactions are grouped by the subsystem they have in other AGORA2 strains.

reaction | equation | compartment | EC | gene rule | PMID
ACACT2r: acetyl-CoA C-acyltransferase (butanoyl-CoA) (r) | Acetyl-CoA + Butanoyl-CoA <-> 3-Oxohexanoyl-CoA + Coenzyme A | cytoplasm | 2.3.1.16 | EA1_RS02150 or EA1_RS00410 or EA1_RS00410 or DQN50_RS02180 [WP_003663304.1] or EA1_RS02150 | -
ACACT3r: acetyl-CoA C-acyltransferase (hexanoyl-CoA) (r) | Acetyl-CoA + Hexanoyl-CoA (n-C6:0CoA) <-> 3-Oxooctanoyl-CoA + Coenzyme A | cytoplasm | 2.3.1.16 | EA1_RS00410 or EA1_RS02150 | -
ACACT4r: acetyl-CoA C-acyltransferase (octanoyl-CoA) (r) | Acetyl-CoA + Octanoyl-CoA (n-C8:0CoA) <-> 3-Oxodecanoyl-CoA + Coenzyme A | cytoplasm | 2.3.1.16 | EA1_RS02150 or EA1_RS00410 | -
ACACT5r: acetyl-CoA C-acyltransferase (decanoyl-CoA) (r) | Acetyl-CoA + Decanoyl-CoA (n-C10:0CoA) <-> 3-Oxododecanoyl-CoA + Coenzyme A | cytoplasm | 2.3.1.16 | EA1_RS02150 or EA1_RS00410 | -
ACACT6r: acetyl-CoA C-acyltransferase (dodecanoyl-CoA) (r) | Acetyl-CoA + Dodecanoyl-CoA (n-C12:0CoA) <-> 3-Oxotetradecanoyl-CoA + Coenzyme A | cytoplasm | 2.3.1.16 | EA1_RS00410 or EA1_RS02150 | -
ACACT7r: acetyl-CoA C-acyltransferase (tetradecanoyl-CoA) (r) | Acetyl-CoA + Tetradecanoyl-CoA (n-C14:0CoA) <-> 3-oxopalmitoyl-CoA(4-) + Coenzyme A | cytoplasm | 2.3.1.16 | EA1_RS00410 or EA1_RS02150 | -
CE4843HYDc: Acylcoa Hydrolase, Cis, Cis-11, 14-Eicosadienoyl Coenzyme A | cis,cis-11,14-eicosadienoyl-CoA + Water -> Coenzyme A + Cis,Cis-11,14-Eicosadienoic Acid + proton | cytoplasm | - | WP_003660807.1 or EA1_RS02085 | -
DCOAH: (13Z,16Z)-Docosadi-13,16-enoyl-CoA hydrolase | (13Z,16Z)-Docosadi-13,16-enoyl-CoA + Water <-> Coenzyme A + 13,16-Docosadienoic acid + 2 proton | cytoplasm | - | EA1_RS02085 or WP_003660807.1 | -
FA80ACPHi: fatty-acyl-ACP hydrolase | Water + Octanoyl-ACP (n-C8:0ACP) -> acyl carrier protein + proton + octanoate (n-C8:0) | cytoplasm | 3.1.2.21 | EA1_RS02085 or WP_003660807.1 | -
ACOATA: Acetyl Coenzyme A Acp Transacylase | acyl carrier protein + Acetyl-CoA <-> Acetyl-ACP + Coenzyme A | cytoplasm | 2.3.1.38 | EA1_RS08065 and EA1_RS03905 | -
FAACPH: fatty-acyl-ACP hydrolase | Decanoyl-ACP (n-C10:0ACP) + Water <-> acyl carrier protein + caprate + proton | cytoplasm | - | WP_003660807.1 or EA1_RS02085 | -
MCOATA: Malonyl Coenzyme A-Acp Transacylase | acyl carrier protein + Malonyl-CoA <-> Coenzyme A + Malonyl-[acyl-carrier protein] | cytoplasm | 2.3.1.85 | fabD [WP_003656950.1] or EA1_RS06810 | -
HACLCOAOR: (3S)-3-Hydroxyacyl-CoA:NAD+ oxidoreductase | (S)-3-Hydroxyacyl-CoA + Nicotinamide adenine dinucleotide <-> 3-Oxoacyl-CoA + proton + Nicotinamide adenine dinucleotide - reduced | cytoplasm | - | EA1_RS00405 | -
HMR_0366: Palmitoyl Coenzyme A Hydrolase | clupanodonyl CoA + Water -> clupanodonic acid + Coenzyme A + proton | cytoplasm | 3.1.2.2 | WP_003660807.1 or EA1_RS02085 | -
HMR_0382: Palmitoyl Coenzyme A Hydrolase | 11Z,14Z,17Z-Eicosatrienoyl Coenzyme A + Water -> 11,14,17-Eicosatrienoic acid + Coenzyme A + proton | cytoplasm | 3.1.2.2 | WP_003660807.1 or EA1_RS02085 | -
HMR_0414: Palmitoyl Coenzyme A Hydrolase | adrenyl coenzyme A + Water -> adrenic acid + Coenzyme A + proton | cytoplasm | 3.1.2.2 | EA1_RS02085 or WP_003660807.1 | -
PCOAAT: Palmitoyl-CoA:retinol O-acyltransferase | O2 + Palmitoyl-CoA (n-C16:0CoA) + All-trans-Retinol -> Retinyl Palmitate + Coenzyme A + Water | cytoplasm | - | WP_003673357.1 or EA1_RS06575 | -